AGORA 1.03 Bacillus megaterium DSM319: Inositol phosphate metabolism
Organism: Bacillus megaterium DSM319
9 reactions and 16 genes.

1. Myo-Inositol 1-Phosphatase (MI1PP), EC 3.1.3.25
   H2O + 1D-myo-inositol 1-phosphate(2-) -> myo-inositol + phosphate  (cytosol)
   Genes: g.2568.peg.262

2. inositol 2 dehydrogenase (INS2D), EC 1.1.1.18
   myo-inositol + NAD+ -> 2-Inosose + H+ + NADH  (cytosol)
   Genes: g.2568.peg.2346 or g.2568.peg.2413 or g.2568.peg.1554 or g.2568.peg.1618

3. 2-Inosose dehydratase (2INSD), EC 4.2.1.44
   2-Inosose -> D-2,3-Diketo 4-deoxy-epi-inositol + H2O  (cytosol)
   Genes: g.2568.peg.3460 or g.2568.peg.2262 or g.2568.peg.5072 or g.2568.peg.2241

4. D-2,3-Diketo 4-deoxy-epi-inositol dehydratase (DKDID), EC 3.7.1
   D-2,3-Diketo 4-deoxy-epi-inositol + H2O -> 2-deoxy-5-keto-D-gluconic acid + H+  (cytosol)
   Genes: g.2568.peg.3260 or g.2568.peg.2620

5. 5-deoxy-glucuronate isomerase (EC 5.3.1.-) (5DGCLURI)
   5-Deoxy glucuronic acid <-> 2-deoxy-5-keto-D-gluconic acid  (cytosol)
   Genes: g.2568.peg.2449 or g.2568.peg.3720

6. 2-Deoxy-5-Keto-D-gluconate kinase (D5KGK), EC 2.7.1.92
   ATP + 2-deoxy-5-keto-D-gluconic acid -> ADP + 6-phosphonato-5-dehydro-2-deoxy-D-gluconate(3-) + H+  (cytosol)
   Genes: (g.2568.peg.2449 or g.2568.peg.3720) and (g.2568.peg.2161 or g.2568.peg.3023)

7. D-2,3-Dikety 4-deoxy-epi-inisitol dehydratase (DKDID2)
   D-2,3-Diketo 4-deoxy-epi-inositol + H2O -> 5-Deoxy glucuronic acid + H+  (cytosol)
   Genes: (g.2568.peg.2620 or g.2568.peg.3260) or g.2568.peg.1299

8. Myo-Inositol 3-Phosphatase (MI3PP), EC 3.1.3.25
   H2O + 1D-myo-inositol 3-phosphate(2-) -> myo-inositol + phosphate  (cytosol)
   Genes: g.2568.peg.262

9. Myo-Inositol 4-Phosphatase (MI4PP), EC 3.1.3.25
   H2O + 1D-myo-inositol 4-phosphate(2-) -> myo-inositol + phosphate  (cytosol)
   Genes: g.2568.peg.262

Genes: g.2568.peg.3460, g.2568.peg.2262, g.2568.peg.5072, g.2568.peg.2241, g.2568.peg.2449, g.2568.peg.3720, g.2568.peg.2161, g.2568.peg.3023, g.2568.peg.3260, g.2568.peg.2620, g.2568.peg.1299, g.2568.peg.2346, g.2568.peg.2413, g.2568.peg.1554, g.2568.peg.1618, g.2568.peg.262